A KEGG organism pathway
Organism: Neisseria meningitidis FAM18 (serogroup C) (Prokaryotes > Bacteria > Betaproteobacteria > Neisseria)
Projected from a reference pathway through KEGG orthologs, so not all of it need apply to this organism.

## Genes
- pnp (NMC0710): putative polyribonucleotide nucleotidyltransferase [K00962; EC 2.7.7.8]
- ruvC (NMC1352): crossover junction endodeoxyribonuclease [K01159; EC 3.1.21.10]
- dnaB (NMC0826): putative replicative DNA helicase [K02314; EC 5.6.2.3]
- dnaG (NMC1465): DNA primase [K02316; EC 2.7.7.101]
- polA (NMC1957): DNA polymerase I [K02335; EC 2.7.7.7]
- dnaE (NMC0389): putative DNA polymerase III, alpha subunit [K02337; EC 2.7.7.7]
- dnaN (NMC0321): putative DNA polymerase III, beta subunit [K02338; EC 2.7.7.7]
- holC (NMC1488): DNA polymerase III chi subunit [K02339; EC 2.7.7.7]
- holA (NMC0658): putative DNA polymerase III, delta subunit [K02340; EC 2.7.7.7]
- holB (NMC0722): putative DNA polymerase III, delta' subunit [K02341; EC 2.7.7.7]
- NMC1391: putative DNA polymerase III subunit [K02342; EC 2.7.7.7]
- dnaQ (NMC1443): DNA polymerase III, epsilon chain [K02342; EC 2.7.7.7]
- dnaZX (NMC1379): DNA polymerase III tau and gamma chains [K02343; EC 2.7.7.7]
- priB (NMC1259): primosomal replication protein N [K02686]
- ssb (NMC1398): single-stranded binding protein [K03111]
- ruvA (NMC0259): holliday junction DNA helicase RuvA [K03550]
- ruvB (NMC1144): putative Holliday junction DNA helicase [K03551; EC 5.6.2.4]
- recA (NMC1382): recombination protein RecA [K03553]
- NMC1415: regulatory protein [K03565]
- recD (NMC1133): exodeoxyribonuclease V alpha subunit [K03581; EC 3.1.11.5]
- recB (NMC0737): putative exodeoxyribonuclease V beta chain [K03582; EC 3.1.11.5]
- recC (NMC1638): exodeoxyribonuclease V [K03583; EC 3.1.11.5]
- recO (NMC1704): DNA repair protein RecO (recombination protein O) [K03584]
- recN (NMC0694): DNA repair protein RecN (Recombination protein N) [K03631]
- recQ (NMC0269): ATP-dependent DNA helicase [K03654; EC 5.6.2.4]
- recG (NMC0433): putative DNA helicase [K03655; EC 5.6.2.4]
- uvrD (NMC0230): DNA helicase II [K03657; EC 5.6.2.4]
- priA (NMC0491): putative primosomal protein N' [K04066; EC 5.6.2.4]
- recR (NMC1137): recombination protein RecR [K06187]
- recJ (NMC0780): single-stranded-DNA-specific exonuclease [K07462; EC 3.1.-.-]

The pathway described above: Homologous recombination - Neisseria meningitidis FAM18 (serogroup C)
KEGG pathway nmc03440
Class: Genetic Information Processing > Replication and repair
